Alanine, aspartate and glutamate metabolism in Oryza sativa Japonica Group
Subsystem of Os_PlantSeed_SEED_model (rtsantos3/RiceMM), a genome-scale metabolic model of Oryza sativa Japonica Group. It holds 21 reactions and 27 genes.
The model file names no subsystems; reactions are grouped by the subsystem or pathway that their identifiers have in BiGG, VMH, KEGG or MetaCyc, so a group may be only a fragment of its pathway.

1. L-Alanine:2-oxoglutarate aminotransferase (rxn00191_m0), EC 2.6.1.2
   2-Oxoglutarate + L-Alanine ⇌ Pyruvate + L-Glutamate  (matrix)
   Genes: LOC_Os03g08530 or LOC_Os09g26380 or LOC_Os10g25130 or LOC_Os10g25140

2. L-Alanine:glyoxylate aminotransferase (rxn00272_m0), EC 2.6.1.44
   L-Alanine + Glyoxalate ⇌ Pyruvate + Glycine  (matrix)
   Genes: LOC_Os03g07570 or LOC_Os03g21960 or LOC_Os05g39770

3. L-Glutamate:ammonia ligase (ADP-forming) (rxn00187_m0), EC 6.3.1.2
   ATP + NH3 + L-Glutamate → ADP + Phosphate + L-Glutamine + H+  (matrix)
   Genes: LOC_Os04g56400

4. L-Aspartate:2-oxoglutarate aminotransferase (rxn00260_m0), EC 2.6.1.1
   2-Oxoglutarate + L-Aspartate ⇌ L-Glutamate + Oxaloacetate  (matrix)
   Genes: LOC_Os02g14110 or LOC_Os06g35540

5. (S)-1-pyrroline-5-carboxylate:NAD+ oxidoreductase (rxn20649_m0), EC 1.5.1.12
   2 H2O + NAD + 1-Pyrroline-5-carboxylate ⇌ NADH + L-Glutamate + H+  (matrix)
   Genes: LOC_Os12g40440

6. L-Alanine:2-oxoglutarate aminotransferase (rxn00191_x0), EC 2.6.1.2
   2-Oxoglutarate + L-Alanine ⇌ Pyruvate + L-Glutamate  (peroxisome)
   Genes: LOC_Os07g01760

7. L-Alanine:glyoxylate aminotransferase (rxn00272_x0), EC 2.6.1.44
   L-Alanine + Glyoxalate ⇌ Pyruvate + Glycine  (peroxisome)
   Genes: LOC_Os03g07570 or LOC_Os07g01760 or LOC_Os08g39300

8. L-Aspartate:2-oxoglutarate aminotransferase (rxn00260_x0), EC 2.6.1.1
   2-Oxoglutarate + L-Aspartate ⇌ L-Glutamate + Oxaloacetate  (peroxisome)
   Genes: LOC_Os01g55540

9. L-Alanine:glyoxylate aminotransferase (rxn00272_d0), EC 2.6.1.44
   L-Alanine + Glyoxalate ⇌ Pyruvate + Glycine  (stroma)
   Genes: LOC_Os07g01760 or LOC_Os08g39300

10. L-Alanine:2-oxoglutarate aminotransferase (rxn00191_d0), EC 2.6.1.2
   2-Oxoglutarate + L-Alanine ⇌ Pyruvate + L-Glutamate  (stroma)
   Genes: LOC_Os03g08530 or LOC_Os07g01760 or LOC_Os09g26380 or LOC_Os10g25130

11. L-glutamate:NAD+ oxidoreductase (transaminating) (rxn00069_d0), EC 1.4.1.14
   NAD + 2 L-Glutamate ⇌ NADH + 2-Oxoglutarate + L-Glutamine + H+  (stroma)
   Genes: LOC_Os01g48960 or LOC_Os05g48200

12. L-Aspartate:2-oxoglutarate aminotransferase (rxn00260_d0), EC 2.6.1.1
   2-Oxoglutarate + L-Aspartate ⇌ L-Glutamate + Oxaloacetate  (stroma)
   Genes: LOC_Os01g55540 or LOC_Os01g65090 or LOC_Os02g55420

13. L-Glutamate:ammonia ligase (ADP-forming) (rxn00187_d0), EC 6.3.1.2
   ATP + NH3 + L-Glutamate → ADP + Phosphate + L-Glutamine + H+  (stroma)
   Genes: LOC_Os04g56400

14. L-Citrulline:L-aspartate ligase (AMP-forming) (rxn01434_d0), EC 6.3.4.5
   ATP + L-Aspartate + Citrulline → PPi + AMP + 2 H+ + L-Argininosuccinate  (stroma)
   Genes: LOC_Os12g13320

15. N-(L-Argininosuccinate) arginie-lyase (rxn00802_d0), EC 4.3.2.1
   L-Argininosuccinate ⇌ L-Arginine + Fumarate  (stroma)
   Genes: LOC_Os03g19280

16. L-Glutamate:NADP+ oxidoreductase (deaminating) (rxn00184_c0), EC 1.4.1.3, 1.4.1.4
   H2O + NADP + L-Glutamate ⇌ NADPH + NH3 + 2-Oxoglutarate + H+  (cytosol)
   Genes: LOC_Os01g37760

17. L-Alanine:2-oxoglutarate aminotransferase (rxn00191_c0), EC 2.6.1.2
   2-Oxoglutarate + L-Alanine ⇌ Pyruvate + L-Glutamate  (cytosol)
   Genes: LOC_Os03g08530 or LOC_Os09g26380 or LOC_Os10g25130

18. L-Glutamate:ammonia ligase (ADP-forming) (rxn00187_c0), EC 6.3.1.2
   ATP + NH3 + L-Glutamate → ADP + Phosphate + L-Glutamine + H+  (cytosol)
   Genes: LOC_Os02g50240 or LOC_Os03g12290 or LOC_Os03g50490

19. L-Glutamine amidohydrolase (rxn00189_c0), EC 3.5.1.2, 3.5.1.38, 6.3.5.4
   H2O + L-Glutamine → NH3 + L-Glutamate  (cytosol)
   Genes: LOC_Os07g07260

20. L-Aspartate:2-oxoglutarate aminotransferase (rxn00260_c0), EC 2.6.1.1
   2-Oxoglutarate + L-Aspartate ⇌ L-Glutamate + Oxaloacetate  (cytosol)
   Genes: unknown gene

21. L-aspartate:L-glutamine amido-ligase (AMP-forming) (rxn00416_c0), EC 6.3.5.4
   H2O + ATP + L-Aspartate + L-Glutamine → PPi + AMP + L-Glutamate + 2 H+ + L-Asparagine  (cytosol)
   Genes: LOC_Os03g18130 or LOC_Os06g15420